Phenylpropanoid biosynthesis in Campylobacter coli LMG 23342
Subsystem of AGORA2 Campylobacter coli LMG 23342, a genome-scale metabolic model of Campylobacter coli LMG 23342, version 2.01. It holds 4 reactions and 2 genes.

1. Coniferyl aldehyde:NADP oxidoreductase (CALDHOR)
   Coniferaldehyde + H2O + NADP+ <-> Ferulate + 2 H+ + NADPH  (cytosol)
   Genes: WP_002776103.1 or CCO78_RS08060

2. Coniferyl aldehyde:NAD oxidoreductase (CALDOR)
   Coniferaldehyde + H2O + NAD+ <-> Ferulate + 2 H+ + NADH  (cytosol)
   Genes: CCO78_RS08060 or WP_002776103.1

3. sinapoyl aldehyde:NADP oxidoreductase (SALDOR)
   H2O + NADP+ + Sinapaldehyde <-> 2 H+ + NADPH + Sinapate  (cytosol)
   Genes: CCO78_RS08060 or WP_002776103.1

4. sinapoyl aldehyde:NAD oxidoreductase (SPLALDOR)
   H2O + NAD+ + Sinapaldehyde <-> 2 H+ + NADH + Sinapate  (cytosol)
   Genes: WP_002776103.1 or CCO78_RS08060

Genes: WP_002776103.1, CCO78_RS08060